iYL1228 strain model iKP_HM1190: Intracellular source/sink
Organism: Klebsiella pneumoniae strain iKP_HM1190
2 reactions.

Boundary reactions, cytosol, both ways: DNA; DNA 5-methylcytosine.